# Cardiolipin Biosynthesis CL(18:2(9Z,12Z)/20:3(11Z,14Z,17Z)/18:2(9Z,12Z)/18:0) (PW338075)

Organism: Mus musculus
Category: Metabolic
Propagated by homology from PW249859

## Description
Cardiolipin (CL) is an important component of the inner mitochondrial membrane where it constitutes about 20% of the total lipid composition. It is essential for the optimal function of numerous enzymes that are involved in mitochondrial energy metabolism (Wikipedia). Cardiolipin biosynthesis occurs mainly in the mitochondria, but there also exists an alternative synthesis route for CDP-diacylglycerol that takes place in the endoplasmic reticulum. This second route may supplement this pathway. All membrane-localized enzymes are coloured dark green in the image. First, dihydroxyacetone phosphate (or glycerone phosphate) from glycolysis is used by the cytosolic enzyme glycerol-3-phosphate dehydrogenase [NAD(+)] to synthesize sn-glycerol 3-phosphate. Second, the mitochondrial outer membrane enzyme glycerol-3-phosphate acyltransferase esterifies an acyl-group to the sn-1 position of sn-glycerol 3-phosphate to form 1-acyl-sn-glycerol 3-phosphate (lysophosphatidic acid or LPA). Third, the enzyme 1-acyl-sn-glycerol-3-phosphate acyltransferase converts LPA into phosphatidic acid (PA or 1,2-diacyl-sn-glycerol 3-phosphate) by esterifying an acyl-group to the sn-2 position of the glycerol backbone. PA is then transferred to the inner mitochondrial membrane to continue cardiolipin synthesis. Fourth, magnesium-dependent phosphatidate cytidylyltransferase catalyzes the conversion of PA into CDP-diacylglycerol. Fifth, CDP-diacylglycerol--glycerol-3-phosphate 3-phosphatidyltransferase synthesizes phosphatidylglycerophosphate (PGP). Sixth, phosphatidylglycerophosphatase and protein-tyrosine phosphatase dephosphorylates PGP to form phosphatidylglycerol (PG). Last, cardiolipin synthase catalyzes the synthesis of cardiolipin by transferring a phosphatidyl group from a second CDP-diacylglycerol to PG. It requires a divalent metal cation cofactor.

## Proteins
Glycerol-3-phosphate dehydrogenase [NAD(+)], cytoplasmic (Gpd1, P13707); Glycerol-3-phosphate dehydrogenase [NAD(+)], cytoplasmic (Gpd1, Q5DTS5); 1-Acyl-sn-glycerol-3-phosphate acyltransferase epsilon (Agpat5, Q9D1E8); 1-acyl-sn-glycerol-3-phosphate acyltransferase epsilon (Agpat5, Q8CGN6); Phosphatidate cytidylyltransferase 2 (Cds2, Q99L43); Phosphatidate cytidylyltransferase 2 (Cds2, Q6NSU1); CDP-diacylglycerol--glycerol-3-phosphate 3-phosphatidyltransferase, mitochondrial (Pgs1, Q8BHF7); CDP-diacylglycerol--glycerol-3-phosphate 3-phosphatidyltransferase, mitochondrial (Pgs1, Q8R4R7); Phosphatidylglycerophosphatase and protein-tyrosine phosphatase 1 (Ptpmt1, Q66GT5); Phosphatidylglycerophosphatase and protein-tyrosine phosphatase 1 (Ptpmt1, Q9D622); Glycerol-3-phosphate acyltransferase; Cardiolipin synthase

## Genes in the diagram
Gpam, Crls1

## Metabolites
CDP-DG(18:2(9Z,12Z)/18:0); Coenzyme A; Cytidine monophosphate; Cytidine triphosphate; Dihydroxyacetone phosphate; Eicosatrienoyl-CoA; Glycerol 3-phosphate; Hydrogen Ion; Linoleoyl-CoA; LysoPA(18:2(9Z,12Z)/0:0); NAD; NADH; PG(16:0/16:0); Phosphate; Pyrophosphate; Water

## Reactions among these elements
1. Dihydroxyacetone phosphate + NADH => Glycerol 3-phosphate + NAD; catalyst: Glycerol-3-phosphate dehydrogenase [NAD(+)], cytoplasmic (Gpd1)
2. Linoleoyl-CoA + Glycerol 3-phosphate => Coenzyme A + LysoPA(18:2(9Z,12Z)/0:0); catalyst: Glycerol-3-phosphate acyltransferase (Gpam), glycerol-3-phosphate acyltransferase